De Novo Triacylglycerol Biosynthesis TG(22:2(13Z,16Z)/15:0/18:4(6Z,9Z,12Z,15Z)) (SMP0138075)

Organism: Mus musculus
Category: Metabolite Pathway / Metabolic

Summary:
A triglyceride (TG, triacylglycerol, TAG, or triacylglyceride) is an ester derived from glycerol and three fatty acids. Triglycerides are the main constituents of body fat in humans and other animals, as well as vegetable fat. They are also present in the blood to enable the bidirectional transference of adipose fat and blood glucose from the liver, and are a major component of human skin oils. (Wikipedia) De novo biosynthesis of triglycerides is also known as the phosphatidic acid pathway, and it is mainly associated with the liver and adipose tissue. All membrane-localized enzymes are coloured dark green in the image. First, dihydroxyacetone phosphate (or glycerone phosphate) from glycolysis is used by the cytosolic enzyme glycerol-3-phosphate dehydrogenase [NAD(+)] to synthesize sn-glycerol 3-phosphate. Second, the mitochondrial outer membrane enzyme glycerol-3-phosphate acyltransferase esterifies an acyl-group to the sn-1 position of sn-glycerol 3-phosphate to form 1-acyl-sn-glycerol 3-phosphate (lysophosphatidic acid or LPA). The next three steps are localized to the endoplasmic reticulum membrane. The enzyme 1-acyl-sn-glycerol-3-phosphate acyltransferase converts LPA into phosphatidic acid (1,2-diacyl-sn-glycerol 3-phosphate) by esterifying an acyl-group to the sn-2 position of the glycerol backbone. Next, magnesium-dependent phosphatidate phosphatase catalyzes the conversion of phosphatidic acid into diacylglycerol. Last, the enzyme diacylglycerol O-acyltransferase synthesizes triacylglycerol from diacylglycerol and a fatty acyl-CoA.

Reactions among these elements:
1. Dihydroxyacetone phosphate + NADH => Glycerol 3-phosphate + NAD; catalyst: Glycerol-3-phosphate dehydrogenase [NAD(+)], cytoplasmic (Gpd1)
2. Docosadienoyl-CoA + Glycerol 3-phosphate => Coenzyme A + LysoPA(22:2(13Z,16Z)/0:0); catalyst: Glycerol-3-phosphate acyltransferase (Gpam)
3. LysoPA(22:2(13Z,16Z)/0:0) + Pentadecanoyl-CoA => Coenzyme A + PA(22:2(13Z,16Z)/15:0); catalyst: 1-Acyl-sn-glycerol-3-phosphate acyltransferase
4. PA(22:2(13Z,16Z)/15:0) + Water => DG(22:2(13Z,16Z)/15:0/0:0) + Phosphate; catalyst: Phosphatidate phosphatase
5. DG(22:2(13Z,16Z)/15:0/0:0) + Stearidonoyl-CoA => TG(22:2(13Z,16Z)/15:0/18:4(6Z,9Z,12Z,15Z)) + Coenzyme A; catalyst: Diacylglycerol O-acyltransferase

Proteins:
Glycerol-3-phosphate dehydrogenase [NAD(+)], cytoplasmic (Gpd1, P13707); Glycerol-3-phosphate dehydrogenase [NAD(+)], cytoplasmic (Gpd1, Q5DTS5); Glycerol-3-phosphate acyltransferase; 1-acyl-sn-glycerol-3-phosphate acyltransferase

Genes in the diagram:
Gpam, Agpat1, Lpin1, Dgat1

Metabolites:
Coenzyme A; DG(22:2(13Z,16Z)/15:0/0:0); Dihydroxyacetone phosphate; Docosadienoyl-CoA; Glycerol 3-phosphate; Hydrogen Ion; LysoPA(22:2(13Z,16Z)/0:0); NAD; NADH; PA(22:2(13Z,16Z)/15:0); Pentadecanoyl-CoA; Phosphate; Stearidonoyl-CoA; TG(22:2(13Z,16Z)/15:0/18:4(6Z,9Z,12Z,15Z)); Water

References:
PMID 3027100, PMID 3755721, PMID 3015943, PMID 1721057, PMID 16682971, PMID 16141072, PMID 9299423, PMID 14656967, PMID 15367102, PMID 11792863, PMID 11138012, PMID 9789033